One subsystem of Lactobacillus murinus strain EF-1 (Tjmoutinho/Lactobacillus), a genome-scale metabolic model of Ligilactobacillus murinus: 4 reactions and 5 genes.
The model file names no subsystems; reactions are grouped by the subsystem or pathway that their identifiers have in BiGG, VMH, KEGG or MetaCyc, so a group may be only a fragment of its pathway.

reaction | equation | compartment | EC | gene rule | PMID
Palmitoyl-CoA:retinol O-acyltransferase | Palmitoyl-CoA + Retinol ⇌ CoA + Retinol palmitate | cytosol | 2.3.1.76 | 1622_._15_._peg_._62 | -
Acyl-CoA:retinol O-acyltransferase | Retinol + Acyl-CoA ⇌ CoA + H+ + Retinyl ester | cytosol | 2.3.1.76 | 1622_._15_._peg_._62 | -
Retinol:NAD+ oxidoreductase | NAD + Retinol ⇌ NADH + H+ + Retinal | cytosol | 1.1.1.1, 1.1.1.105 | 1622_._15_._peg_._2014 or 1622_._15_._peg_._234 or 1622_._15_._peg_._261 or 1622_._15_._peg_._849 | -
Palmitoyl-CoA:retinol O-acyltransferase | Palmitoyl-CoA + 11-cis-Retinol ⇌ CoA + 11-cis-Retinyl palmitate | cytosol | 2.3.1.76 | 1622_._15_._peg_._62 | -

Genes: 1622_._15_._peg_._62, 1622_._15_._peg_._2014, 1622_._15_._peg_._234, 1622_._15_._peg_._261, 1622_._15_._peg_._849

Subsystem: Retinol metabolism